One subsystem of Path2Models BMID000000140738, a genome-scale metabolic model of Yersinia pestis A1122: 31 reactions and 29 genes.
The model assigns no subsystems; reactions are grouped by the KEGG pathway of their KEGG reaction, so a group may be only a fragment of its pathway. Arrows are two-way because the pipeline did not curate directions.

1. 5-phosphoribosylamine:diphosphate phospho-alpha-D-ribosyltransferase (glutamate-amidating), EC 2.4.2.14
   H2O + L-glutamine zwitterion + 5-phosphoribosyl diphosphate <=> diphosphate(3-) + 5-phosphonato-D-ribosylaminium(1-) + L-glutamate  (intracellular)
   Genes: A1122_12175

2. hydrogen-carbonate:L-glutamine amido-ligase (ADP-forming, carbamate-phosphorylating), EC 6.3.5.5
   H2O + 2 ATP + L-glutamine zwitterion + bicarbonate <=> 2 H(+) + carbamoyl phosphate(2-) + 2 ADP + L-glutamate + phosphate  (intracellular)
   Genes: A1122_02675 or A1122_02680

3. carbamoyl-phosphate:L-aspartate carbamoyltransferase, EC 2.1.3.2
   H(+) + N-carbamoyl-L-aspartate(2-) + phosphate <=> carbamoyl phosphate(2-) + L-aspartate(1-)  (intracellular)
   Genes: A1122_07945 or A1122_07950

4. IMP:L-aspartate ligase (GDP-forming), EC 6.3.4.4
   H(+) + IMP(2-) + L-aspartate(1-) + GTP <=> 2 H(+) + GDP(2-) + N(6)-(1,2-dicarboxylatoethyl)-AMP(4-) + phosphate  (intracellular)
   Genes: A1122_03230

5. N6-(1,2-dicarboxyethyl)AMP AMP-lyase (fumarate-forming), EC 4.3.2.2
   AMP + fumarate(2-) <=> N(6)-(1,2-dicarboxylatoethyl)-AMP(4-)  (intracellular)
   Genes: A1122_17700

6. L-aspartate:ammonia ligase (AMP-forming), EC 6.3.1.1, 6.3.5.4
   H(+) + diphosphate(3-) + AMP + L-asparagine zwitterion <=> NH4(+) + ATP + L-aspartate(1-)  (intracellular)
   Genes: A1122_05145 or A1122_12980 or A1122_15350 or A1122_19055

7. L-aspartate:L-glutamine amido-ligase (AMP-forming), EC 6.3.5.4
   H2O + ATP + L-glutamine zwitterion + L-aspartate(1-) <=> H(+) + diphosphate(3-) + AMP + L-asparagine zwitterion + L-glutamate  (intracellular)
   Genes: A1122_12980 or A1122_05145 or A1122_15350 or A1122_19055 or A1122_08105 or A1122_08110

8. L-Asparagine amidohydrolase, EC 3.5.1.1, 3.5.1.38, 3.5.5.4
   NH4(+) + L-aspartate(1-) <=> L-asparagine zwitterion + H2O  (intracellular)
   Genes: A1122_15350 or A1122_19055 or A1122_05145 or A1122_12980

9. L-Alanine:2-oxoglutarate aminotransferase, EC 2.6.1.2
   pyruvate + L-glutamate <=> 2-oxoglutarate + L-alanine zwitterion  (intracellular)
   Genes: A1122_13325

10. L-Glutamate:NADP+ oxidoreductase (transaminating), EC 1.4.1.13
   H(+) + 2-oxoglutarate + L-glutamine zwitterion + NADPH <=> NADP(+) + 2 L-glutamate  (intracellular)
   Genes: A1122_08105 or A1122_08110 or A1122_05960 or A1122_12980

11. L-glutamate:NAD+ oxidoreductase (transaminating), EC 1.4.1.14
   H(+) + NADH(2-) + 2-oxoglutarate + L-glutamine zwitterion <=> NAD(+) + 2 L-glutamate  (intracellular)
   Genes: A1122_08105 or A1122_08110 or A1122_05960 or A1122_12980

12. L-Glutamate:NADP+ oxidoreductase (deaminating), EC 1.4.1.13, 1.4.1.2, 1.4.1.3, 1.4.1.4
   H2O + NADP(+) + L-glutamate <=> H(+) + NH4(+) + 2-oxoglutarate + NADPH  (intracellular)
   Genes: A1122_05960 or A1122_08105 or A1122_08110

13. 4-aminobutanoate:2-oxoglutarate aminotransferase, EC 2.6.1.19
   4-oxobutanoate + L-glutamate <=> 4-aminobutanoate + 2-oxoglutarate  (intracellular)
   Genes: A1122_11505

14. 4-aminobutyrate transaminase (pyruvate dependent), EC 2.6.1.-, 2.6.1.96
   4-oxobutanoate + L-alanine zwitterion <=> 4-aminobutanoate + pyruvate  (intracellular)
   Genes: A1122_11505

15. L-Alanine:glyoxylate aminotransferase, EC 2.6.1.44
   pyruvate + glycine <=> L-alanine zwitterion + glyoxylate  (intracellular)
   Genes: A1122_13325

16. L-Alanine:NAD+ oxidoreductase (deaminating), EC 1.4.1.1
   H2O + L-alanine zwitterion + NAD(+) <=> H(+) + NADH(2-) + NH4(+) + pyruvate  (intracellular)
   Genes: A1122_13325

17. Succinate-semialdehyde:NAD+ oxidoreductase, EC 1.2.1.16, 1.2.1.24
   2 H(+) + NADH(2-) + succinate(2-) <=> 4-oxobutanoate + H2O + NAD(+)  (intracellular)
   Genes: A1122_07865 or A1122_20345

18. (S)-1-pyrroline-5-carboxylate:NAD+ oxidoreductase, EC 1.5.1.-, 1.5.1.12
   2 H2O + (S)-1-pyrroline-5-carboxylate + NAD(+) <=> H(+) + NADH(2-) + L-glutamate  (intracellular)
   Genes: A1122_16600

19. L-Glutamate:ammonia ligase (ADP-forming), EC 6.3.1.2
   H(+) + L-glutamine zwitterion + ADP + phosphate <=> NH4(+) + ATP + L-glutamate  (intracellular)
   Genes: A1122_05030 or A1122_00255

20. L-Glutamine amidohydrolase, EC 1.4.1.13, 1.4.7.1, 3.5.1.2, 3.5.1.38, 4.3.3.6, 6.3.5.4, 6.3.5.5
   H2O + L-glutamine zwitterion <=> NH4(+) + L-glutamate  (intracellular)
   Genes: A1122_00255 or A1122_05030

21. (S)-1-pyrroline-5-carboxylate:NADP+ oxidoreductase, EC 1.5.1.12
   2 H2O + (S)-1-pyrroline-5-carboxylate + NADP(+) <=> H(+) + NADPH + L-glutamate  (intracellular)
   Genes: A1122_16600

22. L-glutamine:D-fructose-6-phosphate isomerase (deaminating), EC 2.6.1.16
   L-glutamine zwitterion + beta-D-fructofuranose 6-phosphate(2-) <=> 2-ammonio-2-deoxy-D-glucopyranose 6-phosphate(1-) + L-glutamate  (intracellular)
   Genes: A1122_05220 or A1122_12960 or A1122_17730

23. L-glutamate:NAD+ oxidoreductase (deaminating), EC 1.4.1.2, 1.4.1.3, 1.4.1.4
   H2O + NAD(+) + L-glutamate <=> H(+) + NADH(2-) + NH4(+) + 2-oxoglutarate  (intracellular)
   Genes: A1122_05960 or A1122_08105 or A1122_08110

24. L-Aspartate:2-oxoglutarate aminotransferase, EC 2.6.1.1
   oxaloacetate + L-glutamate <=> 2-oxoglutarate + L-aspartate(1-)  (intracellular)
   Genes: A1122_13325

25. aspartate racemase, EC 5.1.1.13
   D-aspartate(1-) <=> L-aspartate(1-)  (intracellular)
   Genes: A1122_12250

26. L-Aspartic acid:oxygen oxidoreductase (deaminating), EC 1.4.3.15, 1.4.3.16, 1.4.3.2
   H2O + dioxygen + L-aspartate(1-) <=> NH4(+) + hydrogen peroxide + oxaloacetate  (intracellular)
   Genes: A1122_12500

27. L-Aspartate ammonia-lyase, EC 3.5.1.38, 4.3.1.1
   NH4(+) + fumarate(2-) <=> L-aspartate(1-)  (intracellular)
   Genes: A1122_03400

28. L-Citrulline:L-aspartate ligase (AMP-forming), EC 6.3.4.5
   H(+) + diphosphate(3-) + AMP + (N(omega)-L-arginino)succinate(1-) <=> L-citrulline zwitterion + ATP + L-aspartate(1-)  (intracellular)
   Genes: A1122_18045

29. L-alanine:oxaloacetate aminotransferase, EC 2.6.1.12
   pyruvate + L-aspartate(1-) <=> L-alanine zwitterion + oxaloacetate  (intracellular)
   Genes: A1122_13325

30. Succinate-semialdehyde:NADP+ oxidoreductase, EC 1.2.1.16, 1.2.1.79
   2 H(+) + succinate(2-) + NADPH <=> 4-oxobutanoate + H2O + NADP(+)  (intracellular)
   Genes: A1122_07865 or A1122_20345

31. 2-(Nomega-L-arginino)succinate arginine-lyase (fumarate-forming), EC 4.3.2.1
   L-argininium(1+) + fumarate(2-) <=> (N(omega)-L-arginino)succinate(1-)  (intracellular)
   Genes: A1122_06190

Genes: A1122_12175, A1122_17700, A1122_03230, A1122_02675, A1122_02680, A1122_07945, A1122_07950, A1122_05145, A1122_12980, A1122_15350, A1122_19055, A1122_08105, A1122_08110, A1122_12250, A1122_12500, A1122_18045, A1122_03400, A1122_06190, A1122_13325, A1122_07865, A1122_20345, A1122_05960, A1122_11505, A1122_05030, A1122_00255, A1122_16600, A1122_05220, A1122_12960, A1122_17730

Subsystem: Alanine, aspartate and glutamate metabolism